A KEGG organism pathway
Organism: Herbaspirillum frisingense (Prokaryotes > Bacteria > Betaproteobacteria > Herbaspirillum) (part 1 of 3)
Derived from the reference map by orthology, which does not show that the pathway is active here.

[Reaction sequence 1]
1) Benzoate <=> (1R,6S)-1,6-Dihydroxycyclohexa-2,4-diene-1-carboxylate. Benzoate + NADH + H+ + Oxygen <=> (1R,6S)-1,6-Dihydroxycyclohexa-2,4-diene-1-carboxylate + NAD+ (R05621, EC 1.14.12.10). Catalysed by benzoate/toluate 1,2-dioxygenase subunit alpha: G5S34_06725; benzoate/toluate 1,2-dioxygenase subunit beta: benB (G5S34_06730); benzoate/toluate 1,2-dioxygenase reductase component: G5S34_06735.
2) (1R,6S)-1,6-Dihydroxycyclohexa-2,4-diene-1-carboxylate <=> Catechol. (1R,6S)-1,6-Dihydroxycyclohexa-2,4-diene-1-carboxylate + NAD+ <=> Catechol + NADH + CO2 + H+ (R00813, EC 1.3.1.25). Catalysed by dihydroxycyclohexadiene carboxylate dehydrogenase: G5S34_06740.
3) New starting compound: Toluate <=> cis-1,2-Dihydroxy-4-methylcyclohexa-3,5-diene-1-carboxylate. Toluate + Oxygen + NADH + H+ <=> cis-1,2-Dihydroxy-4-methylcyclohexa-3,5-diene-1-carboxylate + NAD+ (R05290, EC 1.14.12.-). Catalysed by benzoate/toluate 1,2-dioxygenase subunit alpha: G5S34_06725; benzoate/toluate 1,2-dioxygenase subunit beta: benB; benzoate/toluate 1,2-dioxygenase reductase component: G5S34_06735.
4) cis-1,2-Dihydroxy-4-methylcyclohexa-3,5-diene-1-carboxylate <=> 4-Methylcatechol. cis-1,2-Dihydroxy-4-methylcyclohexa-3,5-diene-1-carboxylate + NAD+ <=> 4-Methylcatechol + CO2 + NADH + H+ (R05292, EC 1.3.1.67). Catalysed by dihydroxycyclohexadiene carboxylate dehydrogenase: G5S34_06740.
5) New starting compound: o-Toluate <=> 1,2-Dihydroxy-6-methylcyclohexa-3,5-dienecarboxylate. o-Toluate + Oxygen + NADH + H+ <=> 1,2-Dihydroxy-6-methylcyclohexa-3,5-dienecarboxylate + NAD+ (R05428, EC 1.14.12.-). Catalysed by benzoate/toluate 1,2-dioxygenase subunit alpha: G5S34_06725; benzoate/toluate 1,2-dioxygenase subunit beta: benB; benzoate/toluate 1,2-dioxygenase reductase component: G5S34_06735.
6) 1,2-Dihydroxy-6-methylcyclohexa-3,5-dienecarboxylate <=> 2,3-Dihydroxytoluene. 1,2-Dihydroxy-6-methylcyclohexa-3,5-dienecarboxylate + NAD+ <=> 2,3-Dihydroxytoluene + NADH + CO2 + H+ (R05314, EC 1.3.1.68). Catalysed by dihydroxycyclohexadiene carboxylate dehydrogenase: G5S34_06740.
7) New starting compound: m-Methylbenzoate <=> 1,6-Dihydroxy-5-methylcyclohexa-2,4-dienecarboxylate. m-Methylbenzoate + NADH + Oxygen + H+ <=> 1,6-Dihydroxy-5-methylcyclohexa-2,4-dienecarboxylate + NAD+ (R05665, EC 1.14.12.-). Catalysed by benzoate/toluate 1,2-dioxygenase subunit alpha: G5S34_06725; benzoate/toluate 1,2-dioxygenase subunit beta: benB; benzoate/toluate 1,2-dioxygenase reductase component: G5S34_06735.
8) 1,6-Dihydroxy-5-methylcyclohexa-2,4-dienecarboxylate <=> 2,3-Dihydroxytoluene. 1,6-Dihydroxy-5-methylcyclohexa-2,4-dienecarboxylate + NAD+ <=> 2,3-Dihydroxytoluene + CO2 + NADH + H+ (R05309, EC 1.3.1.-). Catalysed by dihydroxycyclohexadiene carboxylate dehydrogenase: G5S34_06740.

[Reaction sequence 2]
1) Oxaloacetate + Propanoyl-CoA <=> 2-Methylcitrate. 2-Methylcitrate + CoA <=> Propanoyl-CoA + Oxaloacetate + H2O (R00931, EC 2.3.3.5). Catalysed by 2-methylcitrate synthase: prpC (G5S34_16710).
2) 2-Methylcitrate <=> 2-Methyl-trans-aconitate. 2-Methylcitrate <=> 2-Methyl-trans-aconitate + H2O (R11263, EC 4.2.1.117). Catalysed by 2-methylcitrate dehydratase (2-methyl-trans-aconitate forming): acnD (G5S34_12525).
3) 2-Methyl-trans-aconitate <=> (Z)-But-2-ene-1,2,3-tricarboxylate (R11264, EC 5.3.3.-). Catalysed by 2-methylaconitate isomerase: prpF (G5S34_12520).
4) (Z)-But-2-ene-1,2,3-tricarboxylate <=> (2S,3R)-3-Hydroxybutane-1,2,3-tricarboxylate. (2S,3R)-3-Hydroxybutane-1,2,3-tricarboxylate <=> (Z)-But-2-ene-1,2,3-tricarboxylate + H2O (R04425, EC 4.2.1.99). Catalysed by aconitate hydratase A / 2-methylisocitrate dehydratase: acnA (G5S34_15935), acnA (G5S34_23745).
5) (2S,3R)-3-Hydroxybutane-1,2,3-tricarboxylate <=> Succinate. (2S,3R)-3-Hydroxybutane-1,2,3-tricarboxylate <=> Pyruvate + Succinate (R00409, EC 4.1.3.30). Catalysed by isocitrate/methylisocitrate lyase: aceA (G5S34_11550); methylisocitrate lyase: prpB (G5S34_16715).
6) Succinate <=> Fumarate. Quinone + Succinate <=> Hydroquinone + Fumarate (R02164, EC 1.3.5.1). Catalysed by succinate dehydrogenase flavoprotein subunit: G5S34_15900; succinate dehydrogenase iron-sulfur subunit: G5S34_15895; succinate dehydrogenase cytochrome b subunit: sdhC (G5S34_15910); succinate dehydrogenase membrane anchor subunit: sdhD (G5S34_15905).
7) Fumarate <=> (S)-Malate. (S)-Malate <=> Fumarate + H2O (R01082, EC 4.2.1.2). Catalysed by fumarate hydratase, class I: G5S34_08535; fumarate hydratase, class II: fumC (G5S34_08370).
8) (S)-Malate <=> Oxaloacetate. (S)-Malate + NAD+ <=> Oxaloacetate + NADH + H+ (R00342, EC 1.1.1.37). Catalysed by malate dehydrogenase: G5S34_15920, G5S34_20265. Alternatively: (S)-Malate + Quinone <=> Oxaloacetate + Hydroquinone (R00361, EC 1.1.5.4). Catalysed by malate dehydrogenase (quinone): mqo (G5S34_22600).

[Reaction sequence 3]
1) Nicotinate <=> 6-Hydroxynicotinate. Nicotinate + H2O + 2 Ferricytochrome <=> 6-Hydroxynicotinate + 2 Ferrocytochrome + 2 H+ (R09473, EC 1.17.2.1). Catalysed by nicotinate dehydrogenase subunit A: G5S34_06825; nicotinate dehydrogenase subunit B: G5S34_06820, G5S34_06850.
2) 6-Hydroxynicotinate <=> 2,5-Dihydroxypyridine. 6-Hydroxynicotinate + NADH + Oxygen + H+ <=> 2,5-Dihydroxypyridine + NAD+ + CO2 + H2O (R08764, EC 1.14.13.114). Catalysed by 6-hydroxynicotinate 3-monooxygenase: G5S34_06890.
3) 2,5-Dihydroxypyridine <=> N-Formylmaleamic acid. 2,5-Dihydroxypyridine + Oxygen <=> N-Formylmaleamic acid (R09125, EC 1.13.11.9). Catalysed by 2,5-dihydroxypyridine 5,6-dioxygenase: G5S34_06840.
4) N-Formylmaleamic acid <=> Maleamate. N-Formylmaleamic acid + H2O <=> Maleamate + Formate (R09126, EC 3.5.1.106). Catalysed by N-formylmaleamate deformylase: G5S34_06835.
5) Maleamate <=> Maleic acid. Maleic acid + Ammonia <=> Maleamate + H2O (R03540, EC 3.5.1.107). Catalysed by maleamate amidohydrolase: G5S34_06845.
6) Maleic acid <=> Fumarate (R01087, EC 5.2.1.1). Catalysed by maleate isomerase: G5S34_06830, G5S34_07610.

[Reaction sequence 4]
1) D-Fructose 6-phosphate + D-Glyceraldehyde 3-phosphate <=> D-Erythrose 4-phosphate + D-Xylulose 5-phosphate (R01067, EC 2.2.1.1). Catalysed by transketolase: tkt (G5S34_07405).
2) D-Erythrose 4-phosphate + D-Fructose 6-phosphate <=> Sedoheptulose 7-phosphate + D-Glyceraldehyde 3-phosphate. Sedoheptulose 7-phosphate + D-Glyceraldehyde 3-phosphate <=> D-Erythrose 4-phosphate + D-Fructose 6-phosphate (R08575, EC 2.2.1.2). Catalysed by transaldolase: tal (G5S34_05485).
3) Sedoheptulose 7-phosphate + D-Glyceraldehyde 3-phosphate <=> D-Ribose 5-phosphate + D-Xylulose 5-phosphate (R01641, EC 2.2.1.1). Catalysed by transketolase: tkt.
4) D-Xylulose 5-phosphate <=> D-Ribulose 5-phosphate. D-Ribulose 5-phosphate <=> D-Xylulose 5-phosphate (R01529, EC 5.1.3.1). Catalysed by ribulose-phosphate 3-epimerase: rpe (G5S34_21220).
5) D-Ribulose 5-phosphate <=> D-Ribose 5-phosphate. D-Ribose 5-phosphate <=> D-Ribulose 5-phosphate (R01056, EC 5.3.1.6). Catalysed by ribose 5-phosphate isomerase A: rpiA (G5S34_12495), rpiA (G5S34_19010).

[Reaction sequence 5]
1) beta-D-Glucose 6-phosphate <=> D-Glucono-1,5-lactone 6-phosphate. beta-D-Glucose 6-phosphate + NADP+ <=> D-Glucono-1,5-lactone 6-phosphate + NADPH + H+ (R02736, EC 1.1.1.363, 1.1.1.49). Catalysed by glucose-6-phosphate 1-dehydrogenase: zwf (G5S34_05495).
2) D-Glucono-1,5-lactone 6-phosphate <=> 6-Phospho-D-gluconate. D-Glucono-1,5-lactone 6-phosphate + H2O <=> 6-Phospho-D-gluconate (R02035, EC 3.1.1.31). Catalysed by 6-phosphogluconolactonase: G5S34_16845, G5S34_23740.
3) 6-Phospho-D-gluconate <=> 2-Dehydro-3-deoxy-6-phospho-D-gluconate. 6-Phospho-D-gluconate <=> 2-Dehydro-3-deoxy-6-phospho-D-gluconate + H2O (R02036, EC 4.2.1.12). Catalysed by phosphogluconate dehydratase: G5S34_05505.
4) 2-Dehydro-3-deoxy-6-phospho-D-gluconate <=> D-Glyceraldehyde 3-phosphate + Pyruvate (R05605, EC 4.1.2.14). Catalysed by 2-dehydro-3-deoxyphosphogluconate aldolase / (4S)-4-hydroxy-2-oxoglutarate aldolase: G5S34_05510.

[Reaction sequence 6]
1) Catechol <=> cis,cis-Muconate. Catechol + Oxygen <=> cis,cis-Muconate (R00817, EC 1.13.11.1). Catalysed by catechol 1,2-dioxygenase: catA (G5S34_06720), catA (G5S34_19785).
2) cis,cis-Muconate <=> (S)-5-Oxo-2,5-dihydrofuran-2-acetate (R06989, EC 5.5.1.1). Catalysed by muconate cycloisomerase: G5S34_06715, G5S34_19780.
3) (S)-5-Oxo-2,5-dihydrofuran-2-acetate <=> 2-Oxo-2,3-dihydrofuran-5-acetate (R06990, EC 5.3.3.4). Catalysed by muconolactone D-isomerase: catC (G5S34_06705).
4) 2-Oxo-2,3-dihydrofuran-5-acetate <=> 3-Oxoadipate. 2-Oxo-2,3-dihydrofuran-5-acetate + H2O <=> 3-Oxoadipate (R02991, EC 3.1.1.24). Catalysed by 3-oxoadipate enol-lactonase: pcaD (G5S34_06700), G5S34_21665, G5S34_23645.

[Reaction sequence 7]
1) Nitrate <=> Nitrite. Nitrite + Acceptor + H2O <=> Nitrate + Reduced acceptor (R00798, EC 1.7.99.-). Catalysed by nitrate reductase / nitrite oxidoreductase, alpha subunit: G5S34_19620; nitrate reductase / nitrite oxidoreductase, beta subunit: narH (G5S34_19625); assimilatory nitrate reductase catalytic subunit: G5S34_15195; nitrate reductase gamma subunit: narI (G5S34_19635). Alternatively: Nitrate + Hydroquinone <=> Nitrite + Quinone + H2O (R09497, EC 1.7.5.1). Catalysed by nitrate reductase / nitrite oxidoreductase, alpha subunit: G5S34_19620; nitrate reductase / nitrite oxidoreductase, beta subunit: narH; nitrate reductase gamma subunit: narI.
2) Nitrite <=> Ammonia. Ammonia + 3 NAD+ + 2 H2O <=> Nitrite + 3 NADH + 3 H+ (R00787, EC 1.7.1.15, 1.7.1.4). Catalysed by nitrite reductase (NADH) large subunit: nirB (G5S34_15180); nitrite reductase (NADH) small subunit: nirD (G5S34_15185); nitrite reductase [NAD(P)H] large subunit: G5S34_15190.

[Reaction sequence 8]
1) Acetyl-CoA <=> Acetyl phosphate. Acetyl-CoA + Orthophosphate <=> CoA + Acetyl phosphate (R00230, EC 2.3.1.8). Catalysed by phosphate acetyltransferase: G5S34_01170, G5S34_12785.
2) Acetyl phosphate <=> Acetate. ATP + Acetate <=> ADP + Acetyl phosphate (R00315, EC 2.7.2.1). Catalysed by acetate kinase: G5S34_01175.

[Reaction sequence 9 (genes listed for only part of it)]
1) CO2 + D-Ribulose 1,5-bisphosphate <=> 3-Phospho-D-glycerate. Reaction R00024. No gene is listed for this step.
2) 3-Phospho-D-glycerate <=> 3-Phospho-D-glyceroyl phosphate. ATP + 3-Phospho-D-glycerate <=> ADP + 3-Phospho-D-glyceroyl phosphate (R01512, EC 2.7.2.3). Catalysed by phosphoglycerate kinase: G5S34_03570.
3) 3-Phospho-D-glyceroyl phosphate <=> D-Glyceraldehyde 3-phosphate. D-Glyceraldehyde 3-phosphate + Orthophosphate + NAD+ <=> 3-Phospho-D-glyceroyl phosphate + NADH + H+ (R01061, EC 1.2.1.12). Catalysed by glyceraldehyde 3-phosphate dehydrogenase (phosphorylating): gap (G5S34_07415).
4) D-Glyceraldehyde 3-phosphate <=> Glycerone phosphate (R01015, EC 5.3.1.1). Catalysed by triosephosphate isomerase (TIM): G5S34_09740.
5) D-Glyceraldehyde 3-phosphate + Glycerone phosphate <=> D-Fructose 1,6-bisphosphate. D-Fructose 1,6-bisphosphate <=> Glycerone phosphate + D-Glyceraldehyde 3-phosphate (R01068, EC 4.1.2.13). Catalysed by fructose-bisphosphate aldolase, class II: G5S34_03580.
6) D-Fructose 1,6-bisphosphate <=> D-Fructose 6-phosphate. D-Fructose 1,6-bisphosphate + H2O <=> D-Fructose 6-phosphate + Orthophosphate (R00762, EC 3.1.3.11). Catalysed by fructose-1,6-bisphosphatase I: G5S34_19220.
7) D-Fructose 6-phosphate + D-Glyceraldehyde 3-phosphate <=> D-Erythrose 4-phosphate + D-Xylulose 5-phosphate. Reaction R01067 (tkt), as in step 1 of reaction sequence 4.
8) D-Erythrose 4-phosphate + Glycerone phosphate <=> Sedoheptulose 1,7-bisphosphate. Sedoheptulose 1,7-bisphosphate <=> Glycerone phosphate + D-Erythrose 4-phosphate (R01829, EC 4.1.2.13). Catalysed by fructose-bisphosphate aldolase, class II: G5S34_03580.
9) From the product of step 7: D-Erythrose 4-phosphate + D-Fructose 6-phosphate <=> Sedoheptulose 7-phosphate + D-Glyceraldehyde 3-phosphate. Reaction R08575 (tal), as in step 2 of reaction sequence 4.
10) From the product of step 8: Sedoheptulose 1,7-bisphosphate <=> Sedoheptulose 7-phosphate. Reaction R01845. No gene is listed for this step.
11) Sedoheptulose 7-phosphate + D-Glyceraldehyde 3-phosphate <=> D-Ribose 5-phosphate + D-Xylulose 5-phosphate. Reaction R01641 (tkt), as in step 3 of reaction sequence 4.
12) D-Ribose 5-phosphate <=> D-Ribulose 5-phosphate. Reaction R01056 (rpiA), as in step 5 of reaction sequence 4.
13) From the product of step 11: D-Xylulose 5-phosphate <=> D-Ribulose 5-phosphate. Reaction R01529 (rpe), as in step 4 of reaction sequence 4.
14) D-Ribulose 5-phosphate <=> D-Ribulose 1,5-bisphosphate. Reaction R01523. No gene is listed for this step.

[Reaction sequence 10 (genes listed for only part of it)]
1) beta-D-Glucose 6-phosphate <=> D-Glucono-1,5-lactone 6-phosphate. Reaction R02736 (zwf), as in step 1 of reaction sequence 5. Alternatively: beta-D-Glucose 6-phosphate + NAD+ <=> D-Glucono-1,5-lactone 6-phosphate + NADH + H+ (R10907, EC 1.1.1.363). Catalysed by glucose-6-phosphate 1-dehydrogenase: zwf.
2) D-Glucono-1,5-lactone 6-phosphate <=> 6-Phospho-D-gluconate. Reaction R02035 (G5S34_16845, G5S34_23740), as in step 2 of reaction sequence 5.
3) 6-Phospho-D-gluconate <=> D-Ribulose 5-phosphate. Reaction R01528 or R10221. No gene is listed for this step.
4) D-Ribulose 5-phosphate <=> D-Xylulose 5-phosphate. Reaction R01529 (rpe), as in step 4 of reaction sequence 4.
5) From the product of step 3: D-Ribulose 5-phosphate <=> D-Ribose 5-phosphate. Reaction R01056 (rpiA), as in step 5 of reaction sequence 4.
6) D-Ribose 5-phosphate + D-Xylulose 5-phosphate <=> Sedoheptulose 7-phosphate + D-Glyceraldehyde 3-phosphate. Reaction R01641 (tkt), as in step 3 of reaction sequence 4.
7) Sedoheptulose 7-phosphate + D-Glyceraldehyde 3-phosphate <=> D-Erythrose 4-phosphate + D-Fructose 6-phosphate. Reaction R08575 (tal), as in step 2 of reaction sequence 4.
8) D-Erythrose 4-phosphate + D-Xylulose 5-phosphate <=> D-Fructose 6-phosphate + D-Glyceraldehyde 3-phosphate. Reaction R01067 (tkt), as in step 1 of reaction sequence 4.
9) D-Fructose 6-phosphate <=> alpha-D-Glucose 6-phosphate. alpha-D-Glucose 6-phosphate <=> D-Fructose 6-phosphate (R13199, EC 5.3.1.9). Catalysed by glucose-6-phosphate isomerase: pgi (G5S34_05500), pgi (G5S34_13330).
10) alpha-D-Glucose 6-phosphate <=> beta-D-Glucose 6-phosphate (R02739, EC 5.1.3.15, 5.3.1.9). Catalysed by glucose-6-phosphate 1-epimerase: G5S34_08165; glucose-6-phosphate isomerase: pgi.

[Reaction sequence 11 (genes listed for only part of it)]
1) Acetyl-CoA <=> Pyruvate. Reaction R01196 or R10866. No gene is listed for this step.
2) Pyruvate <=> Phosphoenolpyruvate. ATP + Pyruvate + H2O <=> AMP + Phosphoenolpyruvate + Orthophosphate (R00199, EC 2.7.9.2). Catalysed by pyruvate, water dikinase: ppsA (G5S34_11955).
3) Phosphoenolpyruvate <=> Oxaloacetate. Orthophosphate + Oxaloacetate <=> H2O + Phosphoenolpyruvate + CO2 (R00345, EC 4.1.1.31). Catalysed by phosphoenolpyruvate carboxylase: ppc (G5S34_15615).
4) Oxaloacetate <=> (S)-Malate. Reaction R00342 (G5S34_15920, G5S34_20265), as in step 8 of reaction sequence 2.
5) (S)-Malate <=> Fumarate. Reaction R01082 (G5S34_08535, fumC), as in step 7 of reaction sequence 2.
6) Fumarate <=> Succinate. Reaction R02164 (G5S34_15900, G5S34_15895, sdhC, sdhD), as in step 6 of reaction sequence 2.
7) Succinate <=> Succinyl-CoA. ATP + Succinate + CoA <=> ADP + Orthophosphate + Succinyl-CoA (R00405, EC 6.2.1.5). Catalysed by succinyl-CoA synthetase alpha subunit: sucD (G5S34_03510); succinyl-CoA synthetase beta subunit: sucC (G5S34_03505).
8) Succinyl-CoA <=> 2-Oxoglutarate. Reaction R01197. No gene is listed for this step.
9) 2-Oxoglutarate <=> Isocitrate. Isocitrate + NADP+ <=> 2-Oxoglutarate + CO2 + NADPH + H+ (R00267, EC 1.1.1.42). Catalysed by isocitrate dehydrogenase: icd (G5S34_07265), G5S34_13460.
10) Isocitrate <=> cis-Aconitate. Isocitrate <=> cis-Aconitate + H2O (R01900, EC 4.2.1.3). Catalysed by aconitate hydratase: acnA.
11) cis-Aconitate <=> Citrate. Citrate <=> cis-Aconitate + H2O (R01325, EC 4.2.1.3). Catalysed by aconitate hydratase: acnA.
12) Citrate <=> (3S)-Citryl-CoA. Reaction R01322. No gene is listed for this step.
13) (3S)-Citryl-CoA <=> Oxaloacetate + Acetyl-CoA. Reaction R00354. No gene is listed for this step.

[Reaction sequence 12]
1) Phenylacetic acid <=> Phenylacetyl-CoA. ATP + Phenylacetic acid + CoA <=> AMP + Diphosphate + Phenylacetyl-CoA (R02539, EC 6.2.1.30). Catalysed by phenylacetate-CoA ligase: paaF (G5S34_22170).
2) Phenylacetyl-CoA <=> 2-(1,2-Epoxy-1,2-dihydrophenyl)acetyl-CoA. Phenylacetyl-CoA + Oxygen + NADPH + H+ <=> 2-(1,2-Epoxy-1,2-dihydrophenyl)acetyl-CoA + H2O + NADP+ (R09838, EC 1.14.13.149). Catalysed by ring-1,2-phenylacetyl-CoA epoxidase subunit PaaA: paaA (G5S34_22130); ring-1,2-phenylacetyl-CoA epoxidase subunit PaaB: paaB (G5S34_22135); ring-1,2-phenylacetyl-CoA epoxidase subunit PaaC: paaC (G5S34_22140); ring-1,2-phenylacetyl-CoA epoxidase subunit PaaD: paaJ (G5S34_22145); ring-1,2-phenylacetyl-CoA epoxidase subunit PaaE: paaK (G5S34_22150).
3) 2-(1,2-Epoxy-1,2-dihydrophenyl)acetyl-CoA <=> 2-Oxepin-2(3H)-ylideneacetyl-CoA (R09837, EC 5.3.3.18). Catalysed by 2-(1,2-epoxy-1,2-dihydrophenyl)acetyl-CoA isomerase: G5S34_22155.
4) 2-Oxepin-2(3H)-ylideneacetyl-CoA <=> 3-Oxo-5,6-dehydrosuberyl-CoA semialdehyde. 2-Oxepin-2(3H)-ylideneacetyl-CoA + H2O <=> 3-Oxo-5,6-dehydrosuberyl-CoA semialdehyde (R09836, EC 3.3.2.12). Catalysed by oxepin-CoA hydrolase / 3-oxo-5,6-dehydrosuberyl-CoA semialdehyde dehydrogenase: paaZ (G5S34_22110).
5) 3-Oxo-5,6-dehydrosuberyl-CoA semialdehyde <=> 3-Oxo-5,6-dehydrosuberyl-CoA. 3-Oxo-5,6-dehydrosuberyl-CoA semialdehyde + NADP+ + H2O <=> 3-Oxo-5,6-dehydrosuberyl-CoA + NADPH + H+ (R09820, EC 1.2.1.91). Catalysed by oxepin-CoA hydrolase / 3-oxo-5,6-dehydrosuberyl-CoA semialdehyde dehydrogenase: paaZ.
6) 3-Oxo-5,6-dehydrosuberyl-CoA <=> 5-Carboxy-2-pentenoyl-CoA. 3-Oxo-5,6-dehydrosuberyl-CoA + CoA <=> 5-Carboxy-2-pentenoyl-CoA + Acetyl-CoA (R09839, EC 2.3.1.223). Catalysed by 2-(1,2-epoxy-1,2-dihydrophenyl)acetyl-CoA isomerase: G5S34_22155.
7) 5-Carboxy-2-pentenoyl-CoA <=> (3S)-3-Hydroxyadipyl-CoA. 5-Carboxy-2-pentenoyl-CoA + H2O <=> (3S)-3-Hydroxyadipyl-CoA (R06942, EC 4.2.1.17). Catalysed by enoyl-CoA hydratase: G5S34_04790, G5S34_21200, G5S34_22180.
8) (3S)-3-Hydroxyadipyl-CoA <=> 3-Oxoadipyl-CoA. (3S)-3-Hydroxyadipyl-CoA + NAD+ <=> 3-Oxoadipyl-CoA + NADH + H+ (R06941, EC 1.1.1.157). Catalysed by 3-hydroxybutyryl-CoA dehydrogenase: G5S34_04795, G5S34_22160.
9) 3-Oxoadipyl-CoA <=> Succinyl-CoA. Succinyl-CoA + Acetyl-CoA <=> CoA + 3-Oxoadipyl-CoA (R00829, EC 2.3.1.16, 2.3.1.174). Catalysed by acetyl-CoA acyltransferase: G5S34_01120; 3-oxoadipyl-CoA thiolase: pcaF (G5S34_21720), pcaF (G5S34_22175).

[Reaction sequence 13 (genes listed for only part of it)]
1) Sulfate <=> Adenylyl sulfate. ATP + Sulfate <=> Diphosphate + Adenylyl sulfate (R00529, EC 2.7.7.4). Catalysed by sulfate adenylyltransferase subunit 1: G5S34_16625; sulfate adenylyltransferase subunit 2: cysD (G5S34_16620).
2) Adenylyl sulfate <=> 3'-Phosphoadenylyl sulfate. Reaction R00509. No gene is listed for this step.
3) 3'-Phosphoadenylyl sulfate <=> Sulfite. Thioredoxin + 3'-Phosphoadenylyl sulfate <=> Thioredoxin disulfide + Sulfite + Adenosine 3',5'-bisphosphate (R02021, EC 1.8.4.8). Catalysed by phosphoadenosine phosphosulfate reductase: G5S34_16615.
4) Sulfite <=> Hydrogen sulfide. Hydrogen sulfide + 3 NADP+ + 3 H2O <=> Sulfite + 3 NADPH + 3 H+ (R00858, EC 1.8.1.2). Catalysed by sulfite reductase (NADPH) flavoprotein alpha-component: G5S34_05540, G5S34_09410; sulfite reductase (NADPH) hemoprotein beta-component: G5S34_16605.

[Reaction sequence 14 (genes listed for only part of it)]
1) S,S-Dimethyl-beta-propiothetin <=> 3-(Methylthio)propanoate. Reaction R10333. No gene is listed for this step.
2) 3-(Methylthio)propanoate <=> 3-(Methylthio)propanoyl-CoA. ATP + 3-(Methylthio)propanoate + CoA <=> AMP + Diphosphate + 3-(Methylthio)propanoyl-CoA (R10820, EC 6.2.1.44). Catalysed by 3-(methylthio)propionyl---CoA ligase: G5S34_24620.
3) 3-(Methylthio)propanoyl-CoA <=> 3-(Methylthio)acryloyl-CoA. 3-(Methylthio)propanoyl-CoA + Acceptor <=> 3-(Methylthio)acryloyl-CoA + Reduced acceptor (R11130, EC 1.3.99.41). Catalysed by 3-(methylsulfanyl)propanoyl-CoA dehydrogenase: G5S34_01105, G5S34_08325.
4) 3-(Methylthio)acryloyl-CoA <=> Methanethiol + Acetaldehyde. 3-(Methylthio)acryloyl-CoA + 2 H2O <=> Acetaldehyde + Methanethiol + CoA + CO2 (R10936, EC 4.2.1.155). Catalysed by (methylthio)acryloyl-CoA hydratase: G5S34_21750.

[Further reactions]
Acetyl-CoA <=> Malonyl-CoA. ATP + Acetyl-CoA + HCO3- <=> ADP + Orthophosphate + Malonyl-CoA (R00742, EC 6.4.1.2). Catalysed by acetyl-CoA carboxylase, biotin carboxylase subunit: accC (G5S34_01855); acetyl-CoA carboxylase carboxyl transferase subunit alpha: G5S34_10320; acetyl-CoA carboxylase carboxyl transferase subunit beta: G5S34_18050; acetyl-CoA carboxylase biotin carboxyl carrier protein: G5S34_01860.
3-Hydroxypropionyl-CoA <=> Propenoyl-CoA. 3-Hydroxypropionyl-CoA <=> Propenoyl-CoA + H2O (R03045, EC 4.2.1.17). Catalysed by enoyl-CoA hydratase: G5S34_04790, G5S34_21200, G5S34_22180.
3-Methylfumaryl-CoA <=> (3S)-Citramalyl-CoA. 3-Methylfumaryl-CoA + H2O <=> (3S)-Citramalyl-CoA (R09282, EC 4.2.1.153). Catalysed by 3-methylfumaryl-CoA hydratase: G5S34_14670.
Crotonoyl-CoA <=> (S)-3-Hydroxybutanoyl-CoA. (S)-3-Hydroxybutanoyl-CoA <=> Crotonoyl-CoA + H2O (R03026, EC 4.2.1.17). Catalysed by enoyl-CoA hydratase: G5S34_04790, G5S34_21200, G5S34_22180.
(S)-3-Hydroxybutanoyl-CoA <=> Acetoacetyl-CoA. (S)-3-Hydroxybutanoyl-CoA + NAD+ <=> Acetoacetyl-CoA + NADH + H+ (R01975, EC 1.1.1.35). Catalysed by 3-hydroxyacyl-CoA dehydrogenase: G5S34_01110.
Acetoacetyl-CoA <=> Acetyl-CoA. 2 Acetyl-CoA <=> CoA + Acetoacetyl-CoA (R00238, EC 2.3.1.16, 2.3.1.9). Catalysed by acetyl-CoA C-acetyltransferase: G5S34_01035, G5S34_18525, G5S34_20850, G5S34_21760; acetyl-CoA acyltransferase: G5S34_01120.
2-Hydroxy-2,4-pentadienoate <=> 4-Hydroxy-2-oxopentanoate. 2-Hydroxy-2,4-pentadienoate + H2O <=> 4-Hydroxy-2-oxopentanoate (R02601, EC 4.2.1.80). Catalysed by 2-keto-4-pentenoate hydratase: G5S34_14215, G5S34_18500.
Acetoacetyl-CoA <=> (R)-3-Hydroxybutanoyl-CoA. (R)-3-Hydroxybutanoyl-CoA + NADP+ <=> Acetoacetyl-CoA + NADPH + H+ (R01977, EC 1.1.1.36). Catalysed by acetoacetyl-CoA reductase: G5S34_16020.
Oxaloacetate + Acetyl-CoA <=> Citrate. Citrate + CoA <=> Acetyl-CoA + H2O + Oxaloacetate (R00351, EC 2.3.3.1, 2.3.3.5). Catalysed by citrate synthase: G5S34_13230, gltA (G5S34_15885); 2-methylcitrate synthase: prpC.
Isocitrate <=> Oxalosuccinate. Isocitrate + NADP+ <=> Oxalosuccinate + NADPH + H+ (R01899, EC 1.1.1.42). Catalysed by isocitrate dehydrogenase: icd, G5S34_13460.
Oxalosuccinate <=> 2-Oxoglutarate. Oxalosuccinate <=> 2-Oxoglutarate + CO2 (R00268, EC 1.1.1.42). Catalysed by isocitrate dehydrogenase: icd, G5S34_13460.
2-Oxoglutarate <=> L-Glutamate. L-Glutamate + NADP+ + H2O <=> 2-Oxoglutarate + Ammonia + NADPH + H+ (R00248, EC 1.4.1.13, 1.4.1.3). Catalysed by glutamate dehydrogenase (NAD(P)+): G5S34_21045; glutamate synthase (NADPH) large chain: G5S34_21385; glutamate synthase (NADPH) small chain: G5S34_21380.
5-Oxopentanoate <=> Glutarate. 5-Oxopentanoate + NAD+ + H2O <=> Glutarate + NADH + H+ (R02401, EC 1.2.1.20). Catalysed by succinate-semialdehyde dehydrogenase / glutarate-semialdehyde dehydrogenase: gabD (G5S34_05380), G5S34_05610, G5S34_07555, G5S34_12475, G5S34_14750.
Glutarate <=> Glutaryl-CoA. Glutarate + Succinyl-CoA <=> Glutaryl-CoA + Succinate (R13035, EC 2.8.3.-). Catalysed by glutaryl-CoA transferase: G5S34_04775.
Delta1-Piperideine-2-carboxylate <=> L-Pipecolate. L-Pipecolate + NADP+ <=> Delta1-Piperideine-2-carboxylate + NADPH + H+ (R02203, EC 1.5.1.1). Catalysed by 1-piperideine-2-carboxylate/1-pyrroline-2-carboxylate reductase [NAD(P)H]: G5S34_00880.
L-2-Aminoadipate 6-semialdehyde <=> L-2-Aminoadipate (R13037). Catalysed by L-aminoadipate-semialdehyde dehydrogenase: G5S34_04835.
Glycine <=> L-Serine. 5,10-Methylenetetrahydrofolate + Glycine + H2O <=> Tetrahydrofolate + L-Serine (R00945, EC 2.1.2.1). Catalysed by glycine hydroxymethyltransferase: G5S34_06270.
Hydroxypyruvate <=> D-Glycerate. D-Glycerate + NAD+ <=> Hydroxypyruvate + NADH + H+ (R01388, EC 1.1.1.81). Catalysed by glyoxylate/hydroxypyruvate/2-ketogluconate reductase: G5S34_08310, G5S34_09065; glyoxylate/hydroxypyruvate reductase: G5S34_05620, G5S34_13270.
D-Glycerate <=> 2-Phospho-D-glycerate. D-Glycerate + ATP <=> 2-Phospho-D-glycerate + ADP (R08572, EC 2.7.1.165). Catalysed by glycerate 2-kinase: G5S34_11035.
2-Phospho-D-glycerate <=> Phosphoenolpyruvate. 2-Phospho-D-glycerate <=> Phosphoenolpyruvate + H2O (R00658, EC 4.2.1.11). Catalysed by enolase 1/2/3: eno (G5S34_14520).
trans-Cinnamate <=> cis-3-(3-Carboxyethenyl)-3,5-cyclohexadiene-1,2-diol. trans-Cinnamate + Oxygen + NADH + H+ <=> cis-3-(3-Carboxyethenyl)-3,5-cyclohexadiene-1,2-diol + NAD+ (R06783, EC 1.14.12.19). Catalysed by 3-phenylpropionate/trans-cinnamate dioxygenase ferredoxin reductase component: G5S34_02890.
trans-3-Hydroxycinnamate <=> trans-2,3-Dihydroxycinnamate. trans-3-Hydroxycinnamate + Oxygen + NADH + H+ <=> trans-2,3-Dihydroxycinnamate + H2O + NAD+ (R06787, EC 1.14.13.127). Catalysed by 3-(3-hydroxy-phenyl)propionate hydroxylase: G5S34_02780, G5S34_08730.

This pathway is Microbial metabolism in diverse environments - Herbaspirillum frisingense.
KEGG pathway hfr01120
Class: Pathway map
